224914.11 (emmamglass/ProbioticsAndWomensHealth): Pentose and glucuronate interconversions
Organism: Brucella melitensis bv. 1 str. 16M
17 reactions and 30 genes.
The model file names no subsystems; reactions are grouped by the subsystem or pathway that their identifiers have in BiGG, VMH, KEGG or MetaCyc, so a group may be only a fragment of its pathway.
Identifiers like lpav:PLANPX_0768 are KEGG genes, often of other species, which seem to stand in for this genome's matching genes.

1. 2-Dehydro-3-Deoxy-D-Pentonate Glycolaldehyde-Lyase (Pyruvate-Forming), EC 4.1.2.28
   2-Dehydro-3-deoxy-D-xylonate <=> Pyruvate + Glycolaldehyde  (cytosol)
   Genes: lpav:PLANPX_0768

2. D-mannonate hydro-lyase, EC 4.2.1.8
   D-Mannonate => 2-keto-3-deoxygluconate + H2O  (cytosol)
   Genes: bme:BMEII0474

3. 2-Dehydro-3-deoxy-D-gluconate:NAD+ 5-oxidoreductase, EC 1.1.1.125, 1.1.1.127
   NAD + 2-keto-3-deoxygluconate <=> 2,5-Diketo-3-deoxy-D-gluconate + NADH + H+  (cytosol)
   Genes: bmz:BM28_B0954

4. 2,5-dioxopentanoate:NADP+ 5-oxidoreductase, EC 1.2.1.26, 1.2.1.3
   2,5-Dioxopentanoate + H2O + NADP <=> NADPH + 2-Oxoglutarate + 2 H+  (cytosol)
   Genes: bme:BMEII0142 or ctt:CtCNB1_3907 or bme:BMEII0608 or gba:J421_4056 or bme:BMEII0388 or bme:BMEII0124 or bme:BMEII0242 or pfv:Psefu_2050 or bme:BMEII0141 or bme:BMEII0125 or bmel:DK63_2960

5. 4-(4-Deoxy-Alpha-D-Galact-4-Enuronosyl)-D-Galacturonate Lyase, EC 4.2.2.6
   4-(4-Deoxy-alpha-D-gluc-4-enuronosyl)-D-galacturonate => 2 5-Dehydro-4-deoxy-D-glucuronate  (cytosol)
   Genes: sfo:Z042_25545

6. D-xylose aldose-ketose-isomerase, EC 5.3.1.5
   alpha-D-Xylose <=> D-Lyxulose  (cytosol)
   Genes: bmg:BM590_A0559

7. D-Lyxose aldose-ketose-isomerase, EC 5.3.1.15
   D-Lyxulose <=> alpha-D-Lyxose  (cytosol)
   Genes: bmi:BMEA_A1510 or bmel:DK63_874

8. Xylulokinase, EC 2.7.1.17
   ATP + D-Lyxulose <=> ADP + H+ + D-Xylulose5-phosphate  (cytosol)
   Genes: hvo:HVO_A0276 or bme:BMEI1386

9. GALU, EC 2.7.7.9
   UTP + Glucose-1-phosphate <=> PPi + UDP-glucose  (cytosol)
   Genes: bme:BMEII0023

10. D-Mannonate:NAD+ 5-oxidoreductase, EC 1.1.1.57
   D-Mannonate + NAD <=> D-Fructuronate + NADH + H+  (cytosol)
   Genes: bme:BMEII0478

11. D-glucuronate aldose-ketose-isomerase, EC 5.3.1.12
   beta-D-Glucuronic acid <=> D-Fructuronate  (cytosol)
   Genes: bme:BMEII0476 or bme:BMEII0477

12. D-xylose:NADP+ 1-oxidoreductase, EC 1.1.1.179
   beta-D-Xylose + NADP <=> D-Xylonolactone + NADPH + H+  (cytosol)
   Genes: plen:EIM92_05870 or abac:LuPra_04720 or saca:FFV09_20215

13. D-xylose:NAD+ 1-oxidoreductase, EC 1.1.1.121
   NAD + beta-D-Xylose <=> NADH + H+ + D-Xylonolactone  (cytosol)
   Genes: plen:EIM92_05870 or abac:LuPra_04720 or saca:FFV09_20215

14. D-Galacturonate aldose-ketose-isomerase, EC 5.3.1.12
   galacturonate <=> D-Tagaturonate  (cytosol)
   Genes: bme:BMEII0476 or bme:BMEII0477

15. D-Altronate:NAD+ 3-oxidoreductase, EC 1.1.1.58
   D-Altronate + NAD <=> NADH + H+ + D-Tagaturonate  (cytosol)
   Genes: sbu:SpiBuddy_3010

16. Ribitol:NAD+ 2-oxidoreductase, EC 1.1.1.56
   Ribitol + NAD <=> alpha-D-Ribulose + NADH + H+  (cytosol)
   Genes: bmz:BM28_B0260

17. ATP:D-ribulose 5-phosphotransferase, EC 2.7.1.16
   alpha-D-Ribulose + ATP <=> ADP + H+ + D-Ribulose5-phosphate  (cytosol)
   Genes: bme:BMEII0979